One subsystem of JB_bin_30_pep (JianfengLiu1/Biohydrogen_GEMs_iMeta), a genome-scale metabolic model of an organism or community that the file does not name: 9 reactions and 6 genes.
The model file names no subsystems; reactions are grouped by the subsystem or pathway that their identifiers have in BiGG, VMH, KEGG or MetaCyc, so a group may be only a fragment of its pathway.

reaction | equation | compartment | EC | gene rule | PMID
ANTDR | ATP + Reduced FMN -> DATP + FMN C17H19N4O9P + H2O | cytosol | - | - | -
AP3S | ADP + ATP + 4 H+ -> P1,P3-Bis(5-adenosyl) triphosphate + Diphosphate | cytosol | - | JB_bin_30_GM001174 | -
TPHAP | H2O + P1,P3-Bis(5-adenosyl) triphosphate -> ADP + AMP + 5 H+ | cytosol | - | - | -
Deoxyadenosine kinase | ATP + Deoxyadenosine -> ADP + DAMP + H+ | cytosol | 2.7.1.145, 2.7.1.74, 2.7.1.76 | JB_bin_30_GM001302 | -
Deoxyguanosine kinase | ATP + Deoxyguanosine -> ADP + DGMP + H+ | cytosol | 2.7.1.113, 2.7.1.145, 2.7.1.74 | JB_bin_30_GM001559 | -
GDPDPKE | ATP + GTP + 6 H+ -> AMP + PppGpp | cytosol | - | JB_bin_30_GM000990 | -
GDTPR | H2O + PppGpp -> 8 H+ + Phosphate + Guanosine 3',5'-bis(diphosphate) | cytosol | - | JB_bin_30_GM001224 | -
PPGPPDPE | H2O + PppGpp -> GTP + 7 H+ + Diphosphate | cytosol | - | JB_bin_30_GM000990 | -
Nucleoside diphosphate kinase  ATPIDP | ATP + IDP <-> ADP + ITP | cytosol | 2.7.4.6 | JB_bin_30_GM000444 | -

Subsystem: Purine metabolism